# Cardiolipin Biosynthesis CL(20:4(5Z,8Z,11Z,14Z)/22:5(4Z,7Z,10Z,13Z,16Z)/22:5(4Z,7Z,10Z,13Z,16Z)/18:2(9Z,12Z)) (SMP0072166, PW073182)

Organism: Mus musculus
Category: Metabolic

## Reactions and transport
1. NADH + Dihydroxyacetone phosphate + Hydrogen Ion => NAD + Glycerol 3-phosphate; enzyme: Glycerol-3-phosphate dehydrogenase [NAD(+)], cytoplasmic (Gpd1)
2. Arachidonyl-CoA + Glycerol 3-phosphate => Coenzyme A + LPA(20:4(5Z,8Z,11Z,14Z)/0:0); enzyme: Glycerol-3-phosphate acyltransferase 1, mitochondrial (Gpam)
3. Osbondoyl-CoA + LPA(20:4(5Z,8Z,11Z,14Z)/0:0) => Coenzyme A + PA(20:4(5Z,8Z,11Z,14Z)/22:5(4Z,7Z,10Z,13Z,16Z)); enzyme: 1-acyl-sn-glycerol-3-phosphate acyltransferase epsilon (Agpat5)
4. Transport: PA(20:4(5Z,8Z,11Z,14Z)/22:5(4Z,7Z,10Z,13Z,16Z)) [Mitochondrial Outer Membrane] => PA(20:4(5Z,8Z,11Z,14Z)/22:5(4Z,7Z,10Z,13Z,16Z)) [Mitochondrial Inner Membrane]
5. Cytidine triphosphate + PA(20:4(5Z,8Z,11Z,14Z)/22:5(4Z,7Z,10Z,13Z,16Z)) => Pyrophosphate + CDP-DG(20:4(5Z,8Z,11Z,14Z)/22:5(4Z,7Z,10Z,13Z,16Z)); enzyme: Phosphatidate cytidylyltransferase 2 (Cds2); EC 2.7.7.41
6. Glycerol 3-phosphate + CDP-DG(20:4(5Z,8Z,11Z,14Z)/22:5(4Z,7Z,10Z,13Z,16Z)) => Cytidine monophosphate + PGP(20:4(5Z,8Z,11Z,14Z)/22:5(4Z,7Z,10Z,13Z,16Z)); enzyme: CDP-diacylglycerol--glycerol-3-phosphate 3-phosphatidyltransferase, mitochondrial (Pgs1); EC 2.7.8.5
7. Water + PGP(20:4(5Z,8Z,11Z,14Z)/22:5(4Z,7Z,10Z,13Z,16Z)) => PG(20:4(5Z,8Z,11Z,14Z)/22:5(4Z,7Z,10Z,13Z,16Z)) + Phosphate; enzyme: Phosphatidylglycerophosphatase and protein-tyrosine phosphatase 1 (Ptpmt1)
8. PG(20:4(5Z,8Z,11Z,14Z)/22:5(4Z,7Z,10Z,13Z,16Z)) + CDP-DG(22:5(4Z,7Z,10Z,13Z,16Z)/18:2(9Z,12Z)) => CL(20:4(5Z,8Z,11Z,14Z)/22:5(4Z,7Z,10Z,13Z,16Z)/22:5(4Z,7Z,10Z,13Z,16Z)/18:2(9Z,12Z)) + Cytidine monophosphate; enzyme: Cardiolipin synthase (CMP-forming) (Crls1)

## Linked pathways
Glycolysis via Dihydroxyacetone phosphate

## Proteins
Glycerol-3-phosphate acyltransferase 1, mitochondrial (Gpam, Q61586); Phosphatidylglycerophosphatase and protein-tyrosine phosphatase 1 (Ptpmt1, Q66GT5); CDP-diacylglycerol--glycerol-3-phosphate 3-phosphatidyltransferase, mitochondrial (Pgs1, Q8BHF7); Phosphatidate cytidylyltransferase 2 (Cds2, Q99L43); 1-acyl-sn-glycerol-3-phosphate acyltransferase epsilon (Agpat5, Q9D1E8); Cardiolipin synthase (CMP-forming) (Crls1, Q80ZM8); Glycerol-3-phosphate dehydrogenase [NAD(+)], cytoplasmic (Gpd1, P13707)

## Metabolites
Arachidonyl-CoA; CDP-DG(20:4(5Z,8Z,11Z,14Z)/22:5(4Z,7Z,10Z,13Z,16Z)); CDP-DG(22:5(4Z,7Z,10Z,13Z,16Z)/18:2(9Z,12Z)); CL(20:4(5Z,8Z,11Z,14Z)/22:5(4Z,7Z,10Z,13Z,16Z)/22:5(4Z,7Z,10Z,13Z,16Z)/18:2(9Z,12Z)); Coenzyme A; Cytidine monophosphate; Cytidine triphosphate; Dihydroxyacetone phosphate; Glycerol 3-phosphate; Hydrogen Ion; LPA(20:4(5Z,8Z,11Z,14Z)/0:0); NAD; NADH; Osbondoyl-CoA; PA(20:4(5Z,8Z,11Z,14Z)/22:5(4Z,7Z,10Z,13Z,16Z)); PG(20:4(5Z,8Z,11Z,14Z)/22:5(4Z,7Z,10Z,13Z,16Z)); PGP(20:4(5Z,8Z,11Z,14Z)/22:5(4Z,7Z,10Z,13Z,16Z)); Phosphate; Pyrophosphate; Water

## Summary
Cardiolipin (CL) is an important component of the inner mitochondrial membrane where it constitutes about 20% of the total lipid composition. It is essential for the optimal function of numerous enzymes that are involved in mitochondrial energy metabolism (Wikipedia). Cardiolipin biosynthesis occurs mainly in the mitochondria, but there also exists an alternative synthesis route for CDP-diacylglycerol that takes place in the endoplasmic reticulum. This second route may supplement this pathway. All membrane-localized enzymes are coloured dark green in the image. First, dihydroxyacetone phosphate (or glycerone phosphate) from glycolysis is used by the cytosolic enzyme glycerol-3-phosphate dehydrogenase [NAD(+)] to synthesize sn-glycerol 3-phosphate. Second, the mitochondrial outer membrane enzyme glycerol-3-phosphate acyltransferase esterifies an acyl-group to the sn-1 position of sn-glycerol 3-phosphate to form 1-acyl-sn-glycerol 3-phosphate (lysophosphatidic acid or LPA). Third, the enzyme 1-acyl-sn-glycerol-3-phosphate acyltransferase converts LPA into phosphatidic acid (PA or 1,2-diacyl-sn-glycerol 3-phosphate) by esterifying an acyl-group to the sn-2 position of the glycerol backbone. PA is then transferred to the inner mitochondrial membrane to continue cardiolipin synthesis. Fourth, magnesium-dependent phosphatidate cytidylyltransferase catalyzes the conversion of PA into CDP-diacylglycerol. Fifth, CDP-diacylglycerol--glycerol-3-phosphate 3-phosphatidyltransferase synthesizes phosphatidylglycerophosphate (PGP). Sixth, phosphatidylglycerophosphatase and protein-tyrosine phosphatase dephosphorylates PGP to form phosphatidylglycerol (PG). Last, cardiolipin synthase catalyzes the synthesis of cardiolipin by transferring a phosphatidyl group from a second CDP-diacylglycerol to PG. It requires a divalent metal cation cofactor.